Others in Pseudomonas aeruginosa PAO579
Subsystem of AGORA2 Pseudomonas aeruginosa PAO579, a genome-scale metabolic model of Pseudomonas aeruginosa PAO579, version 2.01. It holds 6 reactions and 12 genes.
Reactions are grouped by the subsystem they have in other AGORA2 strains.

reaction | equation | compartment | EC | gene rule | PMID
NG,NG-Dimethyl-L-arginine dimethylamidohydrolase | NG,NG-Dimethyl-L-arginine + H2O <=> L-citrulline + Dimethylamine | cytoplasm | 3.5.3.18 | A161_RS34470 | -
Malonate decarboxylase | Malonate + H+ => Acetate + CO2 | cytoplasm | 4.1.1.89 | A161_RS29490 and WP_031628460.1 and unknown gene and A161_RS29505 and A161_RS29510 and A161_RS29500 and unknown gene | -
Protein arginine iminohydrolase | L-Arginyl-Protein + H2O + H+ <=> Ammonium + Protein L-citrulline | cytoplasm | - | A161_RS36060 | -
NADPH protein-disulfide oxidoreductase | NADP+ + Protein dithiol <=> H+ + NADPH + Protein disulfide | cytoplasm | - | A161_RS52355 | -
triphosphoribosyl-dephospho-CoA synthase | ATP + Dephospho-CoA + H+ <=> Adenine + 2-(5-triphosphoribosyl)-3-dephospho-CoA | cytoplasm | - | WP_003094968.1 or A161_RS30475 or A161_RS51290 | -
Peptide-methionine thioredoxin-disulfide S-oxidoreductase | H2O + Peptide-L-methionine + Oxidized thioredoxin <=> Peptide-L-methionine (R)-S-oxide + Reduced thioredoxin | cytoplasm | - | A161_RS41975 | -

Genes: A161_RS34470, A161_RS29490, WP_031628460.1, A161_RS29505, A161_RS29510, A161_RS29500, A161_RS36060, A161_RS52355, WP_003094968.1, A161_RS30475, A161_RS51290, A161_RS41975